Lysine biosynthesis in an organism or community that the file does not name
Subsystem of SRR9205696.asm1 (Gibbons-Lab/2021_microbiome_course_data), a genome-scale metabolic model of an organism or community that the file does not name. It holds 7 reactions and 6 genes.
The model file names no subsystems; reactions are grouped by the subsystem or pathway that their identifiers have in BiGG, VMH, KEGG or MetaCyc, so a group may be only a fragment of its pathway.

reaction | equation | compartment | EC | gene rule | PMID
DHDPRx_r: Dihydrodipicolinate reductase (NADH) reversible | 2,3-Dihydrodipicolinate + H+ + NADH → NAD+ + 2,3,4,5-Tetrahydrodipicolinate | cytosol | 1.3.1.26 | k141_58_176 | -
THPAT: L-2,3,4,5-tetrahydrodipicolinate N2-acetyltransferase | Acetyl-CoA + H2O + 2,3,4,5-Tetrahydrodipicolinate ⇌ CoA + N-Acetyl-L-2-amino-6-oxopimelate | cytosol | 2.3.1.-, 2.3.1.89 | k141_14_4 or k141_49_18 | -
ADAPAT: E N-acetyl-L,L-diaminopimelate aminotransferase | L-Glutamate + N-Acetyl-L-2-amino-6-oxopimelate ⇌ 2-Oxoglutarate + N6-Acetyl-LL-2,6-diaminoheptanedioate | cytosol | 2.6.1.- | k141_36_131 | -
AACT | Acetyl-CoA + 2-Oxoglutarate + H2O + 2 H+ ⇌ CoA + 2 Hydroxybutane 1 2 4 tricarboxylate C7H7O7 | cytosol | - | k141_55_38 | -
HCITI | 2 Hydroxybutane 1 2 4 tricarboxylate C7H7O7 ⇌ Homoisocitrate C7H7O7 | cytosol | - | - | -
HICITD | Homoisocitrate C7H7O7 + NAD+ ⇌ 2 Oxoadipate + CO2 + 3 H+ + NADH | cytosol | - | k141_55_38 | -
DAPDA: N-acetyl-L,L-diaminopimelate deacetylase | H2O + N6-Acetyl-LL-2,6-diaminoheptanedioate ⇌ LL-2,6-Diaminoheptanedioate + Acetate | cytosol | 3.5.1.47 | k141_56_48 | -

Genes: k141_55_38, k141_36_131, k141_56_48, k141_58_176, k141_14_4, k141_49_18